Pyrimidine metabolism in an organism or community that the file does not name
Subsystem of SRR9219854.asm1 (Gibbons-Lab/2021_microbiome_course_data), a genome-scale metabolic model of an organism or community that the file does not name. It holds 8 reactions and 7 genes.
The model file names no subsystems; reactions are grouped by the subsystem or pathway that their identifiers have in BiGG, VMH, KEGG or MetaCyc, so a group may be only a fragment of its pathway.

1. DCTP deaminase, EC 3.5.4.13
   CTP + H2O + H+ -> Ammonium + UTP  (cytosol)
   Genes: k141_231_25

2. RNTR4_2
   Reduced FMN + UTP -> DUTP + FMN C17H19N4O9P + H2O  (cytosol)
   Genes: k141_91_34

3. Dihydropyrimidinase, EC 3.5.2.2
   5,6-dihydrouracil + H2O -> N-Carbamoyl-beta-alanine + H+  (cytosol)
   Genes: k141_84_10

4. Pyrimidine-nucleoside phosphorylase (cytosine), EC 2.4.2.2
   Cytosine + Alpha-D-Ribose 1-phosphate <-> Cytidine + Phosphate  (cytosol)
   Genes: k141_157_47

5. ITP:cytidine 5'-phosphotransferase, EC 2.7.1.48
   Cytidine + ITP -> CMP + H+ + IDP  (cytosol)
   Genes: k141_231_26

6. Pyruvate kinase(5), EC 2.7.1.40
   H+ + IDP + Phosphoenolpyruvate -> ITP + Pyruvate  (cytosol)
   Genes: k141_211_122 or k141_251_59

7. Uridine kinase (ITP:Uridine), EC 2.7.1.48
   ITP + Uridine -> H+ + IDP + UMP  (cytosol)
   Genes: k141_231_26

8. RNTR3_2
   CTP + Reduced FMN -> DCTP + FMN C17H19N4O9P + H2O  (cytosol)
   Genes: k141_91_34